Pentose phosphate pathway in Blautia nov ERR2221260
Subsystem of AGORA2 Blautia nov ERR2221260, a genome-scale metabolic model of Blautia nov ERR2221260, version 2.01. It holds 16 reactions and 24 genes.

reaction | equation | compartment | EC | gene rule | PMID
Deoxyribokinase | ATP + 2-deoxy-D-ribose → 2-deoxy-D-ribose 5-phosphate(2-) + ADP + H+ | cytosol | 2.7.1.15 | ERR2221260.contigs.RAST.CDS.3150 or ERR2221260.contigs.RAST.CDS.2236 | -
2-Deoxy-D-Ribose 1-Phosphate 1, 5-Phosphomutase Ec:5.4.2.7 | 2-Deoxy-D-ribose 1-phosphate ⇌ 2-deoxy-D-ribose 5-phosphate(2-) | cytosol | 5.4.2.7 | ERR2221260.contigs.RAST.CDS.940 | -
6-Phosphogluconolactonase | 6-phospho-D-glucono-1,5-lactone + H2O → 6-Phospho-D-gluconate + H+ | cytosol | 3.1.1.31 | ERR2221260.contigs.RAST.CDS.3122 | -
Phosphopentomutase | alpha-D-Ribose 1-phosphate ⇌ alpha-D-Ribose 5-phosphate | cytosol | 5.4.2.-, 5.4.2.2, 5.4.2.7 | ERR2221260.contigs.RAST.CDS.940 | -
Phosphoribosylpyrophosphate Synthetase | ATP + alpha-D-Ribose 5-phosphate ⇌ AMP + H+ + 5-Phospho-alpha-D-ribose 1-diphosphate | cytosol | 2.7.6.1 | ERR2221260.contigs.RAST.CDS.694 or ERR2221260.contigs.RAST.CDS.2392 | -
Ribose-5-Phosphate Isomerase | alpha-D-Ribose 5-phosphate ⇌ D-ribulose 5-phosphate(2-) | cytosol | 5.3.1.6 | ERR2221260.contigs.RAST.CDS.1104 or ERR2221260.contigs.RAST.CDS.3149 | -
Ribulose 5-Phosphate 3-Epimerase | D-ribulose 5-phosphate(2-) ⇌ D-xylulose 5-phosphate(2-) | cytosol | 5.1.3.1 | ERR2221260.contigs.RAST.CDS.2218 | -
Transketolase | alpha-D-Ribose 5-phosphate + D-xylulose 5-phosphate(2-) ⇌ Glyceraldehyde 3-phosphate + Sedoheptulose 7-phosphate | cytosol | 2.2.1.1 | ERR2221260.contigs.RAST.CDS.670 or ERR2221260.contigs.RAST.CDS.671 | -
Transaldolase | Glyceraldehyde 3-phosphate + Sedoheptulose 7-phosphate ⇌ D-Erythrose 4-phosphate + D-Fructose 6-phosphate | cytosol | 2.2.1.2 | ERR2221260.contigs.RAST.CDS.672 | -
Sedoheptulose 1,7-bisphosphate D-glyceraldehyde-3-phosphate-lyase | Sedoheptulose 1,7-bisphosphate ⇌ Dihydroxyacetone phosphate + D-Erythrose 4-phosphate | cytosol | 4.1.2.13 | ERR2221260.contigs.RAST.CDS.2072 or ERR2221260.contigs.RAST.CDS.2084 or ERR2221260.contigs.RAST.CDS.2235 or ERR2221260.contigs.RAST.CDS.1177 | -
Transketolase | D-Erythrose 4-phosphate + D-xylulose 5-phosphate(2-) ⇌ D-Fructose 6-phosphate + Glyceraldehyde 3-phosphate | cytosol | 2.2.1.1 | ERR2221260.contigs.RAST.CDS.670 or ERR2221260.contigs.RAST.CDS.671 | -
ATPSedoheptulose 7-phosphate 1-phosphotransferase | ATP + Sedoheptulose 7-phosphate → ADP + H+ + Sedoheptulose 1,7-bisphosphate | cytosol | 2.7.1.11 | ERR2221260.contigs.RAST.CDS.677 or ERR2221260.contigs.RAST.CDS.3175 or ERR2221260.contigs.RAST.CDS.387 or ERR2221260.contigs.RAST.CDS.1182 | -
Ribokinase | ATP + D-ribose → ADP + H+ + alpha-D-Ribose 5-phosphate | cytosol | 2.7.1.15 | ERR2221260.contigs.RAST.CDS.2236 or ERR2221260.contigs.RAST.CDS.3150 | -
D-Ribulokinase | ATP + D-ribulose → ADP + H+ + D-ribulose 5-phosphate(2-) | cytosol | 2.7.1.47 | ERR2221260.contigs.RAST.CDS.861 | -
L-ribulokinase (L-ribulose) | ATP + L-Ribulose → ADP + H+ + L-Ribulose 5-phosphate | cytosol | 2.7.1.16 | ERR2221260.contigs.RAST.CDS.861 | -
Xylulokinase | ATP + D-xylulose → ADP + H+ + D-xylulose 5-phosphate(2-) | cytosol | 2.7.1.17 | ERR2221260.contigs.RAST.CDS.2076 or ERR2221260.contigs.RAST.CDS.2082 or ERR2221260.contigs.RAST.CDS.816 | -

Genes: ERR2221260.contigs.RAST.CDS.3150, ERR2221260.contigs.RAST.CDS.2236, ERR2221260.contigs.RAST.CDS.2072, ERR2221260.contigs.RAST.CDS.2084, ERR2221260.contigs.RAST.CDS.2235, ERR2221260.contigs.RAST.CDS.1177, ERR2221260.contigs.RAST.CDS.677, ERR2221260.contigs.RAST.CDS.3175, ERR2221260.contigs.RAST.CDS.387, ERR2221260.contigs.RAST.CDS.1182, ERR2221260.contigs.RAST.CDS.3122, ERR2221260.contigs.RAST.CDS.940, ERR2221260.contigs.RAST.CDS.694, ERR2221260.contigs.RAST.CDS.2392, ERR2221260.contigs.RAST.CDS.861, ERR2221260.contigs.RAST.CDS.2218, ERR2221260.contigs.RAST.CDS.1104, ERR2221260.contigs.RAST.CDS.3149, ERR2221260.contigs.RAST.CDS.672, ERR2221260.contigs.RAST.CDS.670, ERR2221260.contigs.RAST.CDS.671, ERR2221260.contigs.RAST.CDS.2076, ERR2221260.contigs.RAST.CDS.2082, ERR2221260.contigs.RAST.CDS.816